A KEGG organism pathway
Organism: Yersinia pestis 91001 (biovar Microtus) (Prokaryotes > Bacteria > Enterobacteria > Yersinia)
The steps and any description are KEGG's general ones. This genome's genes are matched to them by orthology.

Reaction sequence 1 (genes listed for only part of it):
Step 1: L-Aspartate => 4-Phospho-L-aspartate. ATP + L-Aspartate <=> ADP + 4-Phospho-L-aspartate (R00480, EC 2.7.2.4). Catalysed by aspartate kinase: lysC2 (YP_3081); bifunctional aspartokinase / homoserine dehydrogenase 1: thrA (YP_3723); bifunctional aspartokinase / homoserine dehydrogenase 2: metL (YP_0118).
Step 2: 4-Phospho-L-aspartate => L-Aspartate 4-semialdehyde. L-Aspartate 4-semialdehyde + Orthophosphate + NADP+ <=> 4-Phospho-L-aspartate + NADPH + H+ (R02291, EC 1.2.1.11). Catalysed by aspartate-semialdehyde dehydrogenase: asd2 (YP_3311).
Step 3: L-Aspartate 4-semialdehyde <=> L-Homoserine. L-Homoserine + NAD+ <=> L-Aspartate 4-semialdehyde + NADH + H+ (R01773, EC 1.1.1.3). Catalysed by bifunctional aspartokinase / homoserine dehydrogenase 1: thrA; bifunctional aspartokinase / homoserine dehydrogenase 2: metL. Alternatively: L-Homoserine + NADP+ <=> L-Aspartate 4-semialdehyde + NADPH + H+ (R01775, EC 1.1.1.3). Catalysed by bifunctional aspartokinase / homoserine dehydrogenase 1: thrA; bifunctional aspartokinase / homoserine dehydrogenase 2: metL.
Step 4: L-Homoserine <=> O-Succinyl-L-homoserine. Succinyl-CoA + L-Homoserine <=> CoA + O-Succinyl-L-homoserine (R01777, EC 2.3.1.46). Catalysed by homoserine O-succinyltransferase/O-acetyltransferase: metA (YP_3089).
Step 5: O-Succinyl-L-homoserine => L-Cystathionine. O-Succinyl-L-homoserine + L-Cysteine <=> L-Cystathionine + Succinate (R03260, EC 2.5.1.48). Catalysed by cystathionine gamma-synthase: metC1 (YP_0117).
Step 6: From the product of step 3: L-Homoserine => O-Phospho-L-homoserine. ATP + L-Homoserine <=> ADP + O-Phospho-L-homoserine (R01771, EC 2.7.1.39). Catalysed by homoserine kinase: thrB (YP_3722).
Step 7: O-Phospho-L-homoserine => L-Cystathionine. Reaction R13363. No gene is listed for this step.
Step 8: L-Cystathionine => L-Homocysteine. L-Cystathionine + H2O <=> L-Homocysteine + Ammonia + Pyruvate (R01286, EC 4.4.1.13). Catalysed by cysteine-S-conjugate beta-lyase: metC2 (YP_0433), metC3 (YP_2996); cysteine-S-conjugate beta-lyase: malY (YP_2630).
Step 9: L-Homocysteine => L-Methionine. 5-Methyltetrahydrofolate + L-Homocysteine <=> Tetrahydrofolate + L-Methionine (R00946, EC 2.1.1.13). Catalysed by 5-methyltetrahydrofolate--homocysteine methyltransferase: metH (YP_3084). Alternatively: 5-Methyltetrahydropteroyltri-L-glutamate + L-Homocysteine <=> Tetrahydropteroyltri-L-glutamate + L-Methionine (R04405, EC 2.1.1.14). Catalysed by 5-methyltetrahydropteroyltriglutamate--homocysteine methyltransferase: metE (YP_3261).

Reaction sequence 2:
Step 1: L-Serine <=> O-Acetyl-L-serine. L-Serine + Acetyl-CoA <=> O-Acetyl-L-serine + CoA (R00586, EC 2.3.1.30). Catalysed by serine O-acetyltransferase: cysE (YP_0070).
Step 2: O-Acetyl-L-serine + Hydrogen sulfide => L-Cysteine. O-Acetyl-L-serine + Hydrogen sulfide <=> L-Cysteine + Acetate (R00897, EC 2.5.1.47). Catalysed by cysteine synthase: cysK1 (YP_0784), cysK2 (YP_2617), cysM2 (YP_3381).

Reaction sequence 3 (genes listed for only part of it):
Step 1: L-Methionine => S-Adenosyl-L-methionine. Orthophosphate + Diphosphate + S-Adenosyl-L-methionine <=> ATP + L-Methionine + H2O (R00177, EC 2.5.1.6). Catalysed by S-adenosylmethionine synthetase: metK (YP_3512).
Step 2: S-Adenosyl-L-methionine => S-Adenosyl-L-homocysteine. Reaction R10404. No gene is listed for this step.
Step 3: S-Adenosyl-L-homocysteine => S-Ribosyl-L-homocysteine. S-Adenosyl-L-homocysteine + H2O <=> S-Ribosyl-L-homocysteine + Adenine (R00194, EC 3.2.2.9). Catalysed by adenosylhomocysteine nucleosidase: mtn (YP_0301).
Step 4: S-Ribosyl-L-homocysteine => L-Homocysteine. S-Ribosyl-L-homocysteine <=> (S)-4,5-Dihydroxypentane-2,3-dione + L-Homocysteine (R01291, EC 4.4.1.21). Catalysed by S-ribosylhomocysteine lyase: luxS (YP_0386).
Step 5: L-Homocysteine => L-Cystathionine. Reaction R10305. No gene is listed for this step.
Step 6: L-Cystathionine <=> L-Cysteine. Reaction R01001. No gene is listed for this step.

Further reactions:
* S-Adenosyl-L-methionine => S-Adenosylmethioninamine. S-Adenosyl-L-methionine + H+ <=> S-Adenosylmethioninamine + CO2 (R00178, EC 4.1.1.50). Catalysed by S-adenosylmethionine decarboxylase: speD (YP_0273).
* S-Adenosylmethioninamine => 5'-Methylthioadenosine. S-Adenosylmethioninamine + Putrescine <=> 5'-Methylthioadenosine + Spermidine (R01920, EC 2.5.1.16). Catalysed by spermidine synthase: speE (YP_0274).
* 5'-Methylthioadenosine => 5-Methylthio-D-ribose. 5'-Methylthioadenosine + H2O <=> Adenine + 5-Methylthio-D-ribose (R01401, EC 3.2.2.9). Catalysed by adenosylhomocysteine nucleosidase: mtn.
* 5'-Methylthioadenosine => S-Methyl-5-thio-D-ribose 1-phosphate. 5'-Methylthioadenosine + Orthophosphate <=> Adenine + S-Methyl-5-thio-D-ribose 1-phosphate (R01402, EC 2.4.2.28). Catalysed by purine-nucleoside/S-methyl-5'-thioadenosine phosphorylase / adenosine deaminase: YP_0655.
* 4-Methylthio-2-oxobutanoic acid => L-Methionine. 4-Methylthio-2-oxobutanoic acid + L-Glutamate <=> L-Methionine + 2-Oxoglutarate (R07396, EC 2.6.1.57). Catalysed by aromatic-amino-acid transaminase: tyrB (YP_0477).
* S-Adenosyl-L-methionine => N-Acyl-L-homoserine lactone + 5'-Methylthioadenosine. Acyl-[acyl-carrier protein] + S-Adenosyl-L-methionine <=> Acyl-carrier protein + 5'-Methylthioadenosine + N-Acyl-L-homoserine lactone (R08940, EC 2.3.1.184). Catalysed by acyl homoserine lactone synthase: ypeI (YP_2275), yspI (YP_3455).
* L-Homoserine => O-Acetyl-L-homoserine. Acetyl-CoA + L-Homoserine <=> CoA + O-Acetyl-L-homoserine (R01776, EC 2.3.1.31). Catalysed by homoserine O-succinyltransferase/O-acetyltransferase: metA.
* O-Acetyl-L-homoserine => L-Homocysteine. O-Acetyl-L-homoserine + Thiosulfate + Thioredoxin + H+ <=> L-Homocysteine + Sulfite + Thioredoxin disulfide + Acetate (R02026). Catalysed by cystathionine gamma-synthase: metC1.
* O-Acetyl-L-homoserine => L-Cystathionine. O-Acetyl-L-homoserine + L-Cysteine <=> L-Cystathionine + Acetate (R03217, EC 2.5.1.48). Catalysed by cystathionine gamma-synthase: metC1.
* O-Succinyl-L-homoserine => 2-Oxobutanoate. O-Succinyl-L-homoserine + H2O <=> 2-Oxobutanoate + Succinate + Ammonia (R00999, EC 2.5.1.48). Catalysed by cystathionine gamma-synthase: metC1.
* 2-Oxobutanoate <=> (S)-2-Aminobutanoate. (S)-2-Aminobutanoate + 2-Oxoglutarate <=> 2-Oxobutanoate + L-Glutamate (R10991, EC 2.6.1.42). Catalysed by branched-chain amino acid aminotransferase: ilvE (YP_3149).
* (S)-2-Aminobutanoate => gamma-L-Glutamyl-L-2-aminobutyrate. ATP + L-Glutamate + (S)-2-Aminobutanoate <=> ADP + Orthophosphate + gamma-L-Glutamyl-L-2-aminobutyrate (R10993, EC 6.3.2.2). Catalysed by glutamate---cysteine ligase: gshA (YP_0385).
* gamma-L-Glutamyl-L-2-aminobutyrate => Ophthalmate. ATP + gamma-L-Glutamyl-L-2-aminobutyrate + Glycine <=> ADP + Orthophosphate + Ophthalmate (R10994, EC 6.3.2.3). Catalysed by glutathione synthase: gshB (YP_3507).
* O-Succinyl-L-homoserine => L-Homocysteine. O-Succinyl-L-homoserine + Hydrogen sulfide <=> L-Homocysteine + Succinate (R01288, EC 2.5.1.48). Catalysed by cystathionine gamma-synthase: metC1.
* L-Cysteine <=> Pyruvate. L-Cysteine + H2O <=> Hydrogen sulfide + Pyruvate + Ammonia (R00782, EC 4.4.1.13). Catalysed by cysteine-S-conjugate beta-lyase: metC2, metC3; cysteine-S-conjugate beta-lyase: malY.
* 3-Sulfino-L-alanine => 3-Sulfinylpyruvate. 3-Sulfino-L-alanine + 2-Oxoglutarate <=> 3-Sulfinylpyruvate + L-Glutamate (R02619, EC 2.6.1.1). Catalysed by aspartate aminotransferase: aspC (YP_1183).
* Mercaptopyruvate => Pyruvate. Mercaptopyruvate + Thioredoxin <=> Hydrogen sulfide + Pyruvate + Thioredoxin disulfide (R03105, EC 2.8.1.2). Catalysed by thiosulfate/3-mercaptopyruvate sulfurtransferase: sseA (YP_0942).
* L-Cysteine <=> Mercaptopyruvate. L-Cysteine + 2-Oxoglutarate <=> Mercaptopyruvate + Glutamate (R00896, EC 2.6.1.1). Catalysed by aspartate aminotransferase: aspC.
* L-Cysteate <=> 3-Sulfopyruvate. L-Cysteate + 2-Oxoglutarate <=> 3-Sulfopyruvate + L-Glutamate (R02433, EC 2.6.1.1). Catalysed by aspartate aminotransferase: aspC.
* L-Cysteine <=> D-Cysteine (R00903, EC 5.1.1.10). Catalysed by amino-acid racemase: racX (YP_2405).
* D-Cysteine => Pyruvate. D-Cysteine + H2O <=> Hydrogen sulfide + Ammonia + Pyruvate (R01874, EC 4.4.1.15). Catalysed by D-cysteine desulfhydrase: Acd (YP_1548).
* L-Cystine => Thiocysteine. L-Cystine + H2O <=> Pyruvate + Ammonia + Thiocysteine (R02408, EC 4.4.1.13). Catalysed by cysteine-S-conjugate beta-lyase: metC2, metC3; cysteine-S-conjugate beta-lyase: malY.
* L-Serine => Dehydroalanine. L-Serine <=> Dehydroalanine + H2O (R00590, EC 4.3.1.17). Catalysed by L-serine dehydratase: sdaA (YP_1622).
* O-Phospho-L-serine <=> 3-Phosphonooxypyruvate. O-Phospho-L-serine + 2-Oxoglutarate <=> 3-Phosphonooxypyruvate + L-Glutamate (R04173, EC 2.6.1.52). Catalysed by phosphoserine aminotransferase: serC (YP_1204).
* 3-Phosphonooxypyruvate <=> 3-Phospho-D-glycerate. 3-Phospho-D-glycerate + NAD+ <=> 3-Phosphonooxypyruvate + NADH + H+ (R01513, EC 1.1.1.95). Catalysed by D-3-phosphoglycerate dehydrogenase / 2-oxoglutarate reductase: serA1 (YP_1303), serA2 (YP_3611).
* O-Phospho-L-serine => L-Cysteine. O-Phospho-L-serine + Hydrogen sulfide <=> L-Cysteine + Orthophosphate (R07274, EC 2.5.1.47). Catalysed by cysteine synthase: cysK1, cysK2, cysM2.
* O-Acetyl-L-serine => S-Sulfo-L-cysteine. O-Acetyl-L-serine + Thiosulfate <=> S-Sulfo-L-cysteine + Acetate (R03132, EC 2.5.1.144). Catalysed by S-sulfo-L-cysteine synthase (O-acetyl-L-serine-dependent): cysM1 (YP_2635).
* L-Methionine S-oxide => L-Methionine. L-Methionine + Thioredoxin disulfide + H2O <=> L-Methionine S-oxide + Thioredoxin (R02025, EC 1.8.4.14). Catalysed by L-methionine (R)-S-oxide reductase: YP_1728.
* (2R)-3-Sulfolactate <=> 3-Sulfopyruvate. (2R)-3-Sulfolactate + NAD+ <=> 3-Sulfopyruvate + NADH + H+ (R07136, EC 1.1.1.37). Catalysed by malate dehydrogenase: mdh (YP_0567).

Compounds on the reference map, across all species:
S-Adenosyl-L-methionine; S-Adenosyl-L-homocysteine; Pyruvate; L-Alanine; L-Aspartate; Glutathione; Sulfate; L-Serine; L-Methionine; Sulfite; L-Cysteine; 2-Oxobutanoate; L-Homocysteine; 5'-Methylthioadenosine; 3-Phospho-D-glycerate; L-Homoserine; Hydrogen sulfide; Methanethiol; L-Aspartate 4-semialdehyde; L-Cystine; L-Cysteate; 3-Sulfino-L-alanine; D-Cysteine; Mercaptopyruvate; O-Acetyl-L-serine; O-Phospho-L-serine; O-Acetyl-L-homoserine; O-Phospho-L-homoserine; O-Succinyl-L-homoserine; S-Adenosylmethioninamine; 4-Methylthio-2-oxobutanoic acid; 1-Aminocyclopropane-1-carboxylate; L-Homocystine; Thiocysteine; Dehydroalanine; L-Cystathionine; (S)-2-Aminobutanoate; L-Methionine S-oxide; 4-Phospho-L-aspartate; 5-Methylthio-D-ribose; N-Formylmethionine; 3-Phosphonooxypyruvate; S-Inosyl-L-homocysteine; S-Ribosyl-L-homocysteine; S-Methyl-5-thio-D-ribose 1-phosphate; S-Methyl-5-thio-D-ribulose 1-phosphate; Nicotianamine; Aminoacyl-L-methionine; S-Glutathionyl-L-cysteine; 3-Sulfinylpyruvate; 3-Sulfopyruvate; 3-Mercaptolactate; S-Sulfo-L-cysteine; Ethylene; 3-(Methylthio)propanoate; Sulfur dioxide; 1-Deoxy-D-xylulose 5-phosphate; HSO3-; (S)-3-Sulfolactate; (2R)-3-Sulfolactate; 1,2-Dihydroxy-5-(methylthio)pent-1-en-3-one; 2,3-Diketo-5-methylthiopentyl-1-phosphate; 2-Hydroxy-3-keto-5-methylthiopentenyl-1-phosphate; N-Acyl-L-homoserine lactone; 5'-S-Methyl-5'-thioinosine; gamma-L-Glutamyl-L-2-aminobutyrate; Ophthalmate; S-Methyl-1-thio-D-xylulose 5-phosphate

Name of this pathway: Cysteine and methionine metabolism - Yersinia pestis 91001 (biovar Microtus)
KEGG pathway ypm00270
Class: Metabolism > Amino acid metabolism

Cysteine and methionine are sulfur-containing amino acids. Cysteine is synthesized from serine through different pathways in different organism groups. In bacteria and plants, cysteine is converted from serine (via acetylserine) by transfer of hydrogen sulfide. In animals, methionine-derived homocysteine is used as sulfur source and its condensation product with serine (cystathionine) is converted to cysteine. Cysteine is metabolized to pyruvate in multiple routes. Methionine is an essential amino acid, which animals cannot synthesize. In bacteria and plants, methionine is synthesized from aspartate. S-Adenosylmethionine (SAM), synthesized from methionine and ATP, is a methyl group donor in many important transfer reactions including DNA methylation for regulation of gene expression. SAM may also be used to regenerate methionine in the methionine salvage pathway.

Modules complete in this genome:
* Cysteine biosynthesis, serine => cysteine (M00021)
* Methionine biosynthesis, aspartate => homoserine => methionine (M00017)

Related pathways:
* Glycolysis / Gluconeogenesis; Alanine, aspartate and glutamate metabolism; Glycine, serine and threonine metabolism; Valine, leucine and isoleucine biosynthesis; Taurine and hypotaurine metabolism; Glutathione metabolism; Pyruvate metabolism; Propanoate metabolism; Pantothenate and CoA biosynthesis; Terpenoid backbone biosynthesis; Sulfur metabolism
